Rectum.out.p_ctg.gfa.seq.fa.len.linear.fa.bin.313 (ParkinsonLab/ChickenGIT_modeling): pyrimidine deoxyribonucleosides salvage
Organism: an organism or community that the file does not name
6 reactions and 1 gene.

reaction | equation | compartment | EC | gene rule | PMID
rxn01143_c0: ATP:thymidine 5'-phosphotransferase | ATP + Thymidine -> ADP + H+ + dTMP | cytosol | 2.7.1.145, 2.7.1.21, 2.7.1.75 | Rectum_out_p_ctg_gfa_seq_fa_len_linear_f_357547_356960 | -
rxn01368_c0: Cytidine aminohydrolase | H2O + H+ + Cytidine -> NH3 + Uridine | cytosol | 3.5.4.5, 3.5.4.14 | - | -
rxn01800_c0: Deoxycytidine aminohydrolase | H2O + H+ + Deoxycytidine -> NH3 + Deoxyuridine | cytosol | 3.5.4.5, 3.5.4.14 | - | -
rxn01518_c0: ATP:deoxyuridine 5'-phosphotransferase | ATP + Deoxyuridine -> ADP + H+ + dUMP | cytosol | 2.7.1.145, 2.7.1.21, 2.7.1.75 | Rectum_out_p_ctg_gfa_seq_fa_len_linear_f_357547_356960 | -
rxn11749_c0: 5'-deoxy-5-fluorocytidine aminohydrolase | H2O + H+ + 5'-Deoxy-5-fluorocytidine -> NH3 + Doxifluridine | cytosol | 3.5.4.5, 3.5.4.14 | - | -
rxn11761_c0: ATP:5-fluorodeoxyuridine 5'-phosphotransferase | ATP + Floxuridine -> ADP + 5-Fluorodeoxyuridine monophosphate | cytosol | 2.7.1.145, 2.7.1.21, 2.7.1.75 | Rectum_out_p_ctg_gfa_seq_fa_len_linear_f_357547_356960 | -